A KEGG organism pathway
Organism: Providencia huaxiensis (Prokaryotes > Bacteria > Enterobacteria > Providencia) (part 1 of 9)
The steps and any description are KEGG's general ones. This genome's genes are matched to them by orthology.

## Reaction sequence 1
1. Acetyl-[acyl-carrier protein] + Malonyl-[acyl-carrier protein] <=> Acetoacetyl-[acp]. Acetyl-[acyl-carrier protein] + Malonyl-[acyl-carrier protein] <=> Acetoacetyl-[acp] + CO2 + Acyl-carrier protein (R04355, EC 2.3.1.179, 2.3.1.41). Catalysed by 3-oxoacyl-[acyl-carrier-protein] synthase I: fabB (CYG50_02510); 3-oxoacyl-[acyl-carrier-protein] synthase II: fabF (CYG50_03235), CYG50_18690.
2. Acetoacetyl-[acp] <=> (3R)-3-Hydroxybutanoyl-[acyl-carrier protein]. (3R)-3-Hydroxybutanoyl-[acyl-carrier protein] + NADP+ <=> Acetoacetyl-[acp] + NADPH + H+ (R04533, EC 1.1.1.100). Catalysed by 3-oxoacyl-[acyl-carrier protein] reductase: fabG (CYG50_03225), CYG50_15720, CYG50_16700, CYG50_18705, fabG (CYG50_18795).
3. (3R)-3-Hydroxybutanoyl-[acyl-carrier protein] <=> But-2-enoyl-[acyl-carrier protein]. (3R)-3-Hydroxybutanoyl-[acyl-carrier protein] <=> But-2-enoyl-[acyl-carrier protein] + H2O (R04428, EC 4.2.1.59). Catalysed by 3-hydroxyacyl-[acyl-carrier protein] dehydratase / trans-2-decenoyl-[acyl-carrier protein] isomerase: fabA (CYG50_09245); 3-hydroxyacyl-[acyl-carrier-protein] dehydratase: fabZ (CYG50_20810).
4. But-2-enoyl-[acyl-carrier protein] <=> Butyryl-[acp]. Butyryl-[acp] + NAD+ <=> But-2-enoyl-[acyl-carrier protein] + NADH + H+ (R04429, EC 1.3.1.9). Catalysed by enoyl-[acyl-carrier protein] reductase / trans-2-enoyl-CoA reductase (NAD+): CYG50_08195.
5. Butyryl-[acp] + Malonyl-[acyl-carrier protein] <=> 3-Oxohexanoyl-[acp]. Butyryl-[acp] + Malonyl-[acyl-carrier protein] <=> 3-Oxohexanoyl-[acp] + CO2 + Acyl-carrier protein (R04952, EC 2.3.1.179, 2.3.1.41). Catalysed by 3-oxoacyl-[acyl-carrier-protein] synthase I: fabB; 3-oxoacyl-[acyl-carrier-protein] synthase II: fabF, CYG50_18690.
6. 3-Oxohexanoyl-[acp] <=> (3R)-3-Hydroxyhexanoyl-[acyl-carrier protein]. (3R)-3-Hydroxyhexanoyl-[acyl-carrier protein] + NADP+ <=> 3-Oxohexanoyl-[acp] + NADPH + H+ (R04953, EC 1.1.1.100). Catalysed by 3-oxoacyl-[acyl-carrier protein] reductase: fabG, CYG50_15720, CYG50_16700, CYG50_18705.
7. (3R)-3-Hydroxyhexanoyl-[acyl-carrier protein] <=> trans-Hex-2-enoyl-[acp]. (3R)-3-Hydroxyhexanoyl-[acyl-carrier protein] <=> trans-Hex-2-enoyl-[acp] + H2O (R04954, EC 4.2.1.59). Catalysed by 3-hydroxyacyl-[acyl-carrier protein] dehydratase / trans-2-decenoyl-[acyl-carrier protein] isomerase: fabA; 3-hydroxyacyl-[acyl-carrier-protein] dehydratase: fabZ.
8. trans-Hex-2-enoyl-[acp] <=> Hexanoyl-[acp]. Hexanoyl-[acp] + NAD+ <=> trans-Hex-2-enoyl-[acp] + NADH + H+ (R04955, EC 1.3.1.9). Catalysed by enoyl-[acyl-carrier protein] reductase / trans-2-enoyl-CoA reductase (NAD+): CYG50_08195.
9. Hexanoyl-[acp] + Malonyl-[acyl-carrier protein] <=> 3-Oxooctanoyl-[acp]. Hexanoyl-[acp] + Malonyl-[acyl-carrier protein] <=> 3-Oxooctanoyl-[acp] + CO2 + Acyl-carrier protein (R04957, EC 2.3.1.179, 2.3.1.41). Catalysed by 3-oxoacyl-[acyl-carrier-protein] synthase I: fabB; 3-oxoacyl-[acyl-carrier-protein] synthase II: fabF, CYG50_18690.
10. 3-Oxooctanoyl-[acp] <=> (3R)-3-Hydroxyoctanoyl-[acyl-carrier protein]. (3R)-3-Hydroxyoctanoyl-[acyl-carrier protein] + NADP+ <=> 3-Oxooctanoyl-[acp] + NADPH + H+ (R04536, EC 1.1.1.100). Catalysed by 3-oxoacyl-[acyl-carrier protein] reductase: fabG, CYG50_15720, CYG50_16700, CYG50_18705.
11. (3R)-3-Hydroxyoctanoyl-[acyl-carrier protein] <=> trans-Oct-2-enoyl-[acp]. (3R)-3-Hydroxyoctanoyl-[acyl-carrier protein] <=> trans-Oct-2-enoyl-[acp] + H2O (R04537, EC 4.2.1.59). Catalysed by 3-hydroxyacyl-[acyl-carrier protein] dehydratase / trans-2-decenoyl-[acyl-carrier protein] isomerase: fabA; 3-hydroxyacyl-[acyl-carrier-protein] dehydratase: fabZ.
12. trans-Oct-2-enoyl-[acp] <=> Octanoyl-[acp]. Octanoyl-[acp] + NAD+ <=> trans-Oct-2-enoyl-[acp] + NADH + H+ (R04958, EC 1.3.1.9). Catalysed by enoyl-[acyl-carrier protein] reductase / trans-2-enoyl-CoA reductase (NAD+): CYG50_08195.
13. Octanoyl-[acp] + Malonyl-[acyl-carrier protein] <=> 3-Oxodecanoyl-[acp]. Octanoyl-[acp] + Malonyl-[acyl-carrier protein] <=> 3-Oxodecanoyl-[acp] + CO2 + Acyl-carrier protein (R04960, EC 2.3.1.179, 2.3.1.41). Catalysed by 3-oxoacyl-[acyl-carrier-protein] synthase I: fabB; 3-oxoacyl-[acyl-carrier-protein] synthase II: fabF, CYG50_18690.
14. 3-Oxodecanoyl-[acp] <=> (3R)-3-Hydroxydecanoyl-[acyl-carrier protein]. (3R)-3-Hydroxydecanoyl-[acyl-carrier protein] + NADP+ <=> 3-Oxodecanoyl-[acp] + NADPH (R04534, EC 1.1.1.100). Catalysed by 3-oxoacyl-[acyl-carrier protein] reductase: fabG, CYG50_15720, CYG50_16700, CYG50_18705.
15. (3R)-3-Hydroxydecanoyl-[acyl-carrier protein] <=> trans-Dec-2-enoyl-[acp]. (3R)-3-Hydroxydecanoyl-[acyl-carrier protein] <=> trans-Dec-2-enoyl-[acp] + H2O (R04535, EC 4.2.1.59). Catalysed by 3-hydroxyacyl-[acyl-carrier protein] dehydratase / trans-2-decenoyl-[acyl-carrier protein] isomerase: fabA; 3-hydroxyacyl-[acyl-carrier-protein] dehydratase: fabZ.
16. trans-Dec-2-enoyl-[acp] <=> Decanoyl-[acp]. Decanoyl-[acp] + NAD+ <=> trans-Dec-2-enoyl-[acp] + NADH + H+ (R04961, EC 1.3.1.9). Catalysed by enoyl-[acyl-carrier protein] reductase / trans-2-enoyl-CoA reductase (NAD+): CYG50_08195.
17. Decanoyl-[acp] + Malonyl-[acyl-carrier protein] <=> 3-Oxododecanoyl-[acp]. Decanoyl-[acp] + Malonyl-[acyl-carrier protein] <=> 3-Oxododecanoyl-[acp] + CO2 + Acyl-carrier protein (R04963, EC 2.3.1.179, 2.3.1.41). Catalysed by 3-oxoacyl-[acyl-carrier-protein] synthase I: fabB; 3-oxoacyl-[acyl-carrier-protein] synthase II: fabF, CYG50_18690.
18. 3-Oxododecanoyl-[acp] <=> (3R)-3-Hydroxydodecanoyl-[acyl-carrier protein]. (3R)-3-Hydroxydodecanoyl-[acyl-carrier protein] + NADP+ <=> 3-Oxododecanoyl-[acp] + NADPH + H+ (R04964, EC 1.1.1.100). Catalysed by 3-oxoacyl-[acyl-carrier protein] reductase: fabG, CYG50_15720, CYG50_16700, CYG50_18705.
19. (3R)-3-Hydroxydodecanoyl-[acyl-carrier protein] <=> trans-Dodec-2-enoyl-[acp]. (3R)-3-Hydroxydodecanoyl-[acyl-carrier protein] <=> trans-Dodec-2-enoyl-[acp] + H2O (R04965, EC 4.2.1.59). Catalysed by 3-hydroxyacyl-[acyl-carrier protein] dehydratase / trans-2-decenoyl-[acyl-carrier protein] isomerase: fabA; 3-hydroxyacyl-[acyl-carrier-protein] dehydratase: fabZ.
20. trans-Dodec-2-enoyl-[acp] <=> Dodecanoyl-[acyl-carrier protein]. Dodecanoyl-[acyl-carrier protein] + NAD+ <=> trans-Dodec-2-enoyl-[acp] + NADH + H+ (R04724, EC 1.3.1.9). Catalysed by enoyl-[acyl-carrier protein] reductase / trans-2-enoyl-CoA reductase (NAD+): CYG50_08195.
21. Dodecanoyl-[acyl-carrier protein] + Malonyl-[acyl-carrier protein] <=> 3-Oxotetradecanoyl-[acp]. Dodecanoyl-[acyl-carrier protein] + Malonyl-[acyl-carrier protein] <=> 3-Oxotetradecanoyl-[acp] + CO2 + Acyl-carrier protein (R04726, EC 2.3.1.179, 2.3.1.41). Catalysed by 3-oxoacyl-[acyl-carrier-protein] synthase I: fabB; 3-oxoacyl-[acyl-carrier-protein] synthase II: fabF, CYG50_18690.
22. 3-Oxotetradecanoyl-[acp] <=> (3R)-3-Hydroxytetradecanoyl-[acyl-carrier protein]. (3R)-3-Hydroxytetradecanoyl-[acyl-carrier protein] + NADP+ <=> 3-Oxotetradecanoyl-[acp] + NADPH + H+ (R04566, EC 1.1.1.100). Catalysed by 3-oxoacyl-[acyl-carrier protein] reductase: fabG, CYG50_15720, CYG50_16700, CYG50_18705.
23. (3R)-3-Hydroxytetradecanoyl-[acyl-carrier protein] <=> trans-Tetradec-2-enoyl-[acp]. (3R)-3-Hydroxytetradecanoyl-[acyl-carrier protein] <=> trans-Tetradec-2-enoyl-[acp] + H2O (R04568, EC 4.2.1.59). Catalysed by 3-hydroxyacyl-[acyl-carrier protein] dehydratase / trans-2-decenoyl-[acyl-carrier protein] isomerase: fabA; 3-hydroxyacyl-[acyl-carrier-protein] dehydratase: fabZ.
24. trans-Tetradec-2-enoyl-[acp] <=> Tetradecanoyl-[acp]. Tetradecanoyl-[acp] + NAD+ <=> trans-Tetradec-2-enoyl-[acp] + NADH + H+ (R04966, EC 1.3.1.9). Catalysed by enoyl-[acyl-carrier protein] reductase / trans-2-enoyl-CoA reductase (NAD+): CYG50_08195.
25. Tetradecanoyl-[acp] + Malonyl-[acyl-carrier protein] <=> 3-Oxohexadecanoyl-[acp]. Tetradecanoyl-[acp] + Malonyl-[acyl-carrier protein] <=> 3-Oxohexadecanoyl-[acp] + CO2 + Acyl-carrier protein (R04968, EC 2.3.1.179, 2.3.1.41). Catalysed by 3-oxoacyl-[acyl-carrier-protein] synthase I: fabB; 3-oxoacyl-[acyl-carrier-protein] synthase II: fabF, CYG50_18690.
26. 3-Oxohexadecanoyl-[acp] <=> (3R)-3-Hydroxypalmitoyl-[acyl-carrier protein]. (3R)-3-Hydroxypalmitoyl-[acyl-carrier protein] + NADP+ <=> 3-Oxohexadecanoyl-[acp] + NADPH + H+ (R04543, EC 1.1.1.100). Catalysed by 3-oxoacyl-[acyl-carrier protein] reductase: fabG, CYG50_15720, CYG50_16700, CYG50_18705.
27. (3R)-3-Hydroxypalmitoyl-[acyl-carrier protein] <=> trans-Hexadec-2-enoyl-[acp]. (3R)-3-Hydroxypalmitoyl-[acyl-carrier protein] <=> trans-Hexadec-2-enoyl-[acp] + H2O (R04544, EC 4.2.1.59). Catalysed by 3-hydroxyacyl-[acyl-carrier protein] dehydratase / trans-2-decenoyl-[acyl-carrier protein] isomerase: fabA; 3-hydroxyacyl-[acyl-carrier-protein] dehydratase: fabZ.
28. trans-Hexadec-2-enoyl-[acp] <=> Hexadecanoyl-[acp]. Hexadecanoyl-[acp] + NAD+ <=> trans-Hexadec-2-enoyl-[acp] + NADH + H+ (R04969, EC 1.3.1.9). Catalysed by enoyl-[acyl-carrier protein] reductase / trans-2-enoyl-CoA reductase (NAD+): CYG50_08195.

## Reaction sequence 2 (genes listed for only part of it)
1. Palmitoyl-CoA <=> trans-Hexadec-2-enoyl-CoA. Palmitoyl-CoA + FAD <=> trans-Hexadec-2-enoyl-CoA + FADH2 (R01279, EC 1.3.99.-). Catalysed by acyl-CoA dehydrogenase: CYG50_11015.
2. trans-Hexadec-2-enoyl-CoA <=> (S)-3-Hydroxyhexadecanoyl-CoA. (S)-3-Hydroxyhexadecanoyl-CoA <=> trans-Hexadec-2-enoyl-CoA + H2O (R04738, EC 4.2.1.17). Catalysed by enoyl-CoA hydratase: CYG50_15055; 3-hydroxyacyl-CoA dehydrogenase / enoyl-CoA hydratase / 3-hydroxybutyryl-CoA epimerase: fadJ (CYG50_02435); 3-hydroxyacyl-CoA dehydrogenase / enoyl-CoA hydratase / 3-hydroxybutyryl-CoA epimerase / enoyl-CoA isomerase: fadB (CYG50_13155).
3. (S)-3-Hydroxyhexadecanoyl-CoA <=> 3-Oxopalmitoyl-CoA. (S)-3-Hydroxyhexadecanoyl-CoA + NAD+ <=> 3-Oxopalmitoyl-CoA + NADH + H+ (R04737, EC 1.1.1.35). Catalysed by 3-hydroxyacyl-CoA dehydrogenase / enoyl-CoA hydratase / 3-hydroxybutyryl-CoA epimerase: fadJ; 3-hydroxyacyl-CoA dehydrogenase / enoyl-CoA hydratase / 3-hydroxybutyryl-CoA epimerase / enoyl-CoA isomerase: fadB.
4. 3-Oxopalmitoyl-CoA <=> Tetradecanoyl-CoA + Acetyl-CoA. Tetradecanoyl-CoA + Acetyl-CoA <=> CoA + 3-Oxopalmitoyl-CoA (R03991, EC 2.3.1.16). Catalysed by acetyl-CoA acyltransferase: fadI (CYG50_02430), fadA (CYG50_13160).
5. Tetradecanoyl-CoA <=> trans-Tetradec-2-enoyl-CoA. Tetradecanoyl-CoA + FAD <=> trans-Tetradec-2-enoyl-CoA + FADH2 (R03990, EC 1.3.99.-). Catalysed by acyl-CoA dehydrogenase: CYG50_11015.
6. trans-Tetradec-2-enoyl-CoA <=> (S)-3-Hydroxytetradecanoyl-CoA. (S)-3-Hydroxytetradecanoyl-CoA <=> trans-Tetradec-2-enoyl-CoA + H2O (R04740, EC 4.2.1.17). Catalysed by enoyl-CoA hydratase: CYG50_15055; 3-hydroxyacyl-CoA dehydrogenase / enoyl-CoA hydratase / 3-hydroxybutyryl-CoA epimerase: fadJ; 3-hydroxyacyl-CoA dehydrogenase / enoyl-CoA hydratase / 3-hydroxybutyryl-CoA epimerase / enoyl-CoA isomerase: fadB.
7. (S)-3-Hydroxytetradecanoyl-CoA <=> 3-Oxotetradecanoyl-CoA. (S)-3-Hydroxytetradecanoyl-CoA + NAD+ <=> 3-Oxotetradecanoyl-CoA + NADH (R04739, EC 1.1.1.35). Catalysed by 3-hydroxyacyl-CoA dehydrogenase / enoyl-CoA hydratase / 3-hydroxybutyryl-CoA epimerase: fadJ; 3-hydroxyacyl-CoA dehydrogenase / enoyl-CoA hydratase / 3-hydroxybutyryl-CoA epimerase / enoyl-CoA isomerase: fadB.
8. 3-Oxotetradecanoyl-CoA <=> Lauroyl-CoA + Acetyl-CoA. Lauroyl-CoA + Acetyl-CoA <=> CoA + 3-Oxotetradecanoyl-CoA (R03858, EC 2.3.1.16). Catalysed by acetyl-CoA acyltransferase: fadI, fadA.
9. Lauroyl-CoA <=> 2-trans-Dodecenoyl-CoA. Lauroyl-CoA + FAD <=> 2-trans-Dodecenoyl-CoA + FADH2 (R03857, EC 1.3.99.-). Catalysed by acyl-CoA dehydrogenase: CYG50_11015.
10. 2-trans-Dodecenoyl-CoA <=> (S)-3-Hydroxydodecanoyl-CoA. (S)-3-Hydroxydodecanoyl-CoA <=> 2-trans-Dodecenoyl-CoA + H2O (R04170, EC 4.2.1.17). Catalysed by enoyl-CoA hydratase: CYG50_15055; 3-hydroxyacyl-CoA dehydrogenase / enoyl-CoA hydratase / 3-hydroxybutyryl-CoA epimerase: fadJ; 3-hydroxyacyl-CoA dehydrogenase / enoyl-CoA hydratase / 3-hydroxybutyryl-CoA epimerase / enoyl-CoA isomerase: fadB.
11. (S)-3-Hydroxydodecanoyl-CoA <=> 3-Oxododecanoyl-CoA. (S)-3-Hydroxydodecanoyl-CoA + NAD+ <=> 3-Oxododecanoyl-CoA + NADH + H+ (R04741, EC 1.1.1.35). Catalysed by 3-hydroxyacyl-CoA dehydrogenase / enoyl-CoA hydratase / 3-hydroxybutyryl-CoA epimerase: fadJ; 3-hydroxyacyl-CoA dehydrogenase / enoyl-CoA hydratase / 3-hydroxybutyryl-CoA epimerase / enoyl-CoA isomerase: fadB.
12. 3-Oxododecanoyl-CoA <=> Decanoyl-CoA + Acetyl-CoA. Decanoyl-CoA + Acetyl-CoA <=> CoA + 3-Oxododecanoyl-CoA (R04742, EC 2.3.1.16). Catalysed by acetyl-CoA acyltransferase: fadI, fadA.
13. Decanoyl-CoA <=> trans-Dec-2-enoyl-CoA. Decanoyl-CoA + FAD <=> trans-Dec-2-enoyl-CoA + FADH2 (R04754, EC 1.3.99.-). Catalysed by acyl-CoA dehydrogenase: CYG50_11015.
14. trans-Dec-2-enoyl-CoA <=> (S)-Hydroxydecanoyl-CoA. (S)-Hydroxydecanoyl-CoA <=> trans-Dec-2-enoyl-CoA + H2O (R04744, EC 4.2.1.17). Catalysed by enoyl-CoA hydratase: CYG50_15055; 3-hydroxyacyl-CoA dehydrogenase / enoyl-CoA hydratase / 3-hydroxybutyryl-CoA epimerase: fadJ; 3-hydroxyacyl-CoA dehydrogenase / enoyl-CoA hydratase / 3-hydroxybutyryl-CoA epimerase / enoyl-CoA isomerase: fadB.
15. (S)-Hydroxydecanoyl-CoA <=> 3-Oxodecanoyl-CoA. Reaction R04743. No gene is listed for this step.
16. 3-Oxodecanoyl-CoA <=> Octanoyl-CoA + Acetyl-CoA. Octanoyl-CoA + Acetyl-CoA <=> CoA + 3-Oxodecanoyl-CoA (R03778, EC 2.3.1.16). Catalysed by acetyl-CoA acyltransferase: fadI, fadA.
17. Octanoyl-CoA <=> trans-Oct-2-enoyl-CoA. Octanoyl-CoA + FAD <=> trans-Oct-2-enoyl-CoA + FADH2 (R03777, EC 1.3.99.-). Catalysed by acyl-CoA dehydrogenase: CYG50_11015.
18. trans-Oct-2-enoyl-CoA <=> (S)-3-Hydroxyoctanoyl-CoA. (S)-3-Hydroxyoctanoyl-CoA <=> trans-Oct-2-enoyl-CoA + H2O (R04746, EC 4.2.1.17). Catalysed by enoyl-CoA hydratase: CYG50_15055; 3-hydroxyacyl-CoA dehydrogenase / enoyl-CoA hydratase / 3-hydroxybutyryl-CoA epimerase: fadJ; 3-hydroxyacyl-CoA dehydrogenase / enoyl-CoA hydratase / 3-hydroxybutyryl-CoA epimerase / enoyl-CoA isomerase: fadB.
19. (S)-3-Hydroxyoctanoyl-CoA <=> 3-Oxooctanoyl-CoA. (S)-3-Hydroxyoctanoyl-CoA + NAD+ <=> 3-Oxooctanoyl-CoA + NADH + H+ (R04745, EC 1.1.1.35). Catalysed by 3-hydroxyacyl-CoA dehydrogenase / enoyl-CoA hydratase / 3-hydroxybutyryl-CoA epimerase: fadJ; 3-hydroxyacyl-CoA dehydrogenase / enoyl-CoA hydratase / 3-hydroxybutyryl-CoA epimerase / enoyl-CoA isomerase: fadB.
20. 3-Oxooctanoyl-CoA <=> Hexanoyl-CoA + Acetyl-CoA. Hexanoyl-CoA + Acetyl-CoA <=> CoA + 3-Oxooctanoyl-CoA (R04747, EC 2.3.1.16). Catalysed by acetyl-CoA acyltransferase: fadI, fadA.
21. Hexanoyl-CoA <=> trans-Hex-2-enoyl-CoA. Hexanoyl-CoA + FAD <=> trans-Hex-2-enoyl-CoA + FADH2 (R04751, EC 1.3.99.-). Catalysed by acyl-CoA dehydrogenase: CYG50_11015.
22. trans-Hex-2-enoyl-CoA <=> (S)-Hydroxyhexanoyl-CoA. (S)-Hydroxyhexanoyl-CoA <=> trans-Hex-2-enoyl-CoA + H2O (R04749, EC 4.2.1.17). Catalysed by enoyl-CoA hydratase: CYG50_15055; 3-hydroxyacyl-CoA dehydrogenase / enoyl-CoA hydratase / 3-hydroxybutyryl-CoA epimerase: fadJ; 3-hydroxyacyl-CoA dehydrogenase / enoyl-CoA hydratase / 3-hydroxybutyryl-CoA epimerase / enoyl-CoA isomerase: fadB.
23. (S)-Hydroxyhexanoyl-CoA <=> 3-Oxohexanoyl-CoA. (S)-Hydroxyhexanoyl-CoA + NAD+ <=> 3-Oxohexanoyl-CoA + NADH + H+ (R04748, EC 1.1.1.35). Catalysed by 3-hydroxyacyl-CoA dehydrogenase / enoyl-CoA hydratase / 3-hydroxybutyryl-CoA epimerase: fadJ; 3-hydroxyacyl-CoA dehydrogenase / enoyl-CoA hydratase / 3-hydroxybutyryl-CoA epimerase / enoyl-CoA isomerase: fadB.
24. 3-Oxohexanoyl-CoA <=> Butanoyl-CoA + Acetyl-CoA. Acetyl-CoA + Butanoyl-CoA <=> CoA + 3-Oxohexanoyl-CoA (R01177, EC 2.3.1.16, 2.3.1.9). Catalysed by acetyl-CoA C-acetyltransferase: CYG50_18800; acetyl-CoA acyltransferase: fadI, fadA.
25. Butanoyl-CoA <=> Crotonoyl-CoA. Butanoyl-CoA + FAD <=> FADH2 + Crotonoyl-CoA (R01175, EC 1.3.99.-). Catalysed by acyl-CoA dehydrogenase: CYG50_11015.
26. Crotonoyl-CoA <=> (S)-3-Hydroxybutanoyl-CoA. (S)-3-Hydroxybutanoyl-CoA <=> Crotonoyl-CoA + H2O (R03026, EC 4.2.1.17). Catalysed by enoyl-CoA hydratase: CYG50_15055; 3-hydroxyacyl-CoA dehydrogenase / enoyl-CoA hydratase / 3-hydroxybutyryl-CoA epimerase: fadJ; 3-hydroxyacyl-CoA dehydrogenase / enoyl-CoA hydratase / 3-hydroxybutyryl-CoA epimerase / enoyl-CoA isomerase: fadB.
27. (S)-3-Hydroxybutanoyl-CoA <=> Acetoacetyl-CoA. (S)-3-Hydroxybutanoyl-CoA + NAD+ <=> Acetoacetyl-CoA + NADH + H+ (R01975, EC 1.1.1.35). Catalysed by 3-hydroxyacyl-CoA dehydrogenase / enoyl-CoA hydratase / 3-hydroxybutyryl-CoA epimerase: fadJ; 3-hydroxyacyl-CoA dehydrogenase / enoyl-CoA hydratase / 3-hydroxybutyryl-CoA epimerase / enoyl-CoA isomerase: fadB.
28. Acetoacetyl-CoA <=> Acetyl-CoA. 2 Acetyl-CoA <=> CoA + Acetoacetyl-CoA (R00238, EC 2.3.1.16, 2.3.1.9). Catalysed by acetyl-CoA C-acetyltransferase: CYG50_18800; acetyl-CoA acyltransferase: fadI, fadA.

## Reaction sequence 3 (genes listed for only part of it)
1. GTP <=> Formamidopyrimidine nucleoside triphosphate. GTP + H2O <=> Formamidopyrimidine nucleoside triphosphate (R00428, EC 3.5.4.16). Catalysed by GTP cyclohydrolase IA: folE (CYG50_09965).
2. Formamidopyrimidine nucleoside triphosphate <=> 2,5-Diaminopyrimidine nucleoside triphosphate. Formamidopyrimidine nucleoside triphosphate + H2O <=> 2,5-Diaminopyrimidine nucleoside triphosphate + Formate (R05046, EC 3.5.4.16). Catalysed by GTP cyclohydrolase IA: folE.
3. 2,5-Diaminopyrimidine nucleoside triphosphate <=> 2,5-Diamino-6-(5'-triphosphoryl-3',4'-trihydroxy-2'-oxopentyl)-amino-4-oxopyrimidine (R05048, EC 3.5.4.16). Catalysed by GTP cyclohydrolase IA: folE.
4. 2,5-Diamino-6-(5'-triphosphoryl-3',4'-trihydroxy-2'-oxopentyl)-amino-4-oxopyrimidine <=> 7,8-Dihydroneopterin 3'-triphosphate. 7,8-Dihydroneopterin 3'-triphosphate + H2O <=> 2,5-Diamino-6-(5'-triphosphoryl-3',4'-trihydroxy-2'-oxopentyl)-amino-4-oxopyrimidine (R04639, EC 3.5.4.16). Catalysed by GTP cyclohydrolase IA: folE.
5. 7,8-Dihydroneopterin 3'-triphosphate <=> Dihydroneopterin phosphate. 7,8-Dihydroneopterin 3'-triphosphate + H2O <=> Dihydroneopterin phosphate + Diphosphate (R04638, EC 3.6.1.67). Catalysed by dihydroneopterin triphosphate diphosphatase: nudB (CYG50_06410).
6. Dihydroneopterin phosphate <=> 7,8-Dihydroneopterin. Reaction R04621. No gene is listed for this step.
* Alternative to steps 5-6: 7,8-Dihydroneopterin 3'-triphosphate <=> 7,8-Dihydroneopterin. 7,8-Dihydroneopterin 3'-triphosphate + 3 H2O <=> 7,8-Dihydroneopterin + 3 Orthophosphate (R04620, EC 3.1.3.1). Catalysed by alkaline phosphatase: phoA (CYG50_13035).
7. 7,8-Dihydroneopterin <=> 6-(Hydroxymethyl)-7,8-dihydropterin. 7,8-Dihydroneopterin <=> Glycolaldehyde + 6-(Hydroxymethyl)-7,8-dihydropterin (R03504, EC 4.1.2.25). Catalysed by 7,8-dihydroneopterin aldolase/epimerase/oxygenase: folB (CYG50_20390).
8. 6-(Hydroxymethyl)-7,8-dihydropterin <=> 6-Hydroxymethyl-7,8-dihydropterin diphosphate. ATP + 6-(Hydroxymethyl)-7,8-dihydropterin <=> AMP + 6-Hydroxymethyl-7,8-dihydropterin diphosphate (R03503, EC 2.7.6.3). Catalysed by 2-amino-4-hydroxy-6-hydroxymethyldihydropteridine diphosphokinase: folK (CYG50_21370).
9. From the product of step 7: 6-(Hydroxymethyl)-7,8-dihydropterin <=> Dihydropteroate. 6-(Hydroxymethyl)-7,8-dihydropterin + 4-Aminobenzoate <=> Dihydropteroate + H2O (R03066, EC 2.5.1.15). Catalysed by dihydropteroate synthase: folP (CYG50_18170); dihydropteroate synthase type 2: sul2 (CYG50_01290); dihydropteroate synthase type 1: sul1 (CYG50_00345), folP (CYG50_00650), sul1 (CYG50_12770), sul1 (CYG50_12845).
10. From the product of step 8: 6-Hydroxymethyl-7,8-dihydropterin diphosphate <=> Dihydropteroate. 6-Hydroxymethyl-7,8-dihydropterin diphosphate + 4-Aminobenzoate <=> Diphosphate + Dihydropteroate (R03067, EC 2.5.1.15). Catalysed by dihydropteroate synthase: folP; dihydropteroate synthase type 2: sul2; dihydropteroate synthase type 1: sul1, folP.
11. Dihydropteroate <=> Dihydrofolate. ATP + Dihydropteroate + L-Glutamate <=> ADP + Orthophosphate + Dihydrofolate (R02237, EC 6.3.2.12, 6.3.2.17). Catalysed by dihydrofolate synthase / folylpolyglutamate synthase: folC (CYG50_02590).
12. Dihydrofolate <=> Tetrahydrofolate. Tetrahydrofolate + NAD+ <=> Dihydrofolate + NADH + H+ (R00936, EC 1.5.1.3). Catalysed by dihydrofolate reductase: folA (CYG50_20500); dihydrofolate reductase (trimethoprim resistance protein): CYG50_12855, CYG50_16065; dihydrofolate reductase (trimethoprim resistance protein): dfrA12 (CYG50_00670). Alternatively: Tetrahydrofolate + NADP+ <=> Dihydrofolate + NADPH + H+ (R00939, EC 1.5.1.3). Catalysed by dihydrofolate reductase: folA; dihydrofolate reductase (trimethoprim resistance protein): CYG50_12855, CYG50_16065; dihydrofolate reductase (trimethoprim resistance protein): dfrA12.

## Reaction sequence 4
1. Acetyl-CoA + Oxaloacetate <=> Citrate. Citrate + CoA <=> Acetyl-CoA + H2O + Oxaloacetate (R00351, EC 2.3.3.1, 2.3.3.5). Catalysed by citrate synthase: CYG50_10335; 2-methylcitrate synthase: prpC (CYG50_01465).
2. Citrate <=> Isocitrate. Citrate <=> cis-Aconitate + H2O (R01325, EC 4.2.1.3). Catalysed by aconitate hydratase: acnA (CYG50_04930); aconitate hydratase 2 / 2-methylisocitrate dehydratase: acnB (CYG50_22725). Then: Isocitrate <=> cis-Aconitate + H2O (R01900, EC 4.2.1.3). Catalysed by aconitate hydratase: acnA; aconitate hydratase 2 / 2-methylisocitrate dehydratase: acnB. Alternatively: Citrate <=> Isocitrate (R01324, EC 4.2.1.3). Catalysed by aconitate hydratase: acnA; aconitate hydratase 2 / 2-methylisocitrate dehydratase: acnB.
3. Isocitrate <=> 2-Oxoglutarate. Isocitrate + NADP+ <=> Oxalosuccinate + NADPH + H+ (R01899, EC 1.1.1.42). Catalysed by isocitrate dehydrogenase: CYG50_03400. Then: Oxalosuccinate <=> 2-Oxoglutarate + CO2 (R00268, EC 1.1.1.42). Catalysed by isocitrate dehydrogenase: CYG50_03400. Alternatively: Isocitrate + NADP+ <=> 2-Oxoglutarate + CO2 + NADPH + H+ (R00267, EC 1.1.1.42). Catalysed by isocitrate dehydrogenase: CYG50_03400.
4. 2-Oxoglutarate + Enzyme N6-(lipoyl)lysine => [Dihydrolipoyllysine-residue succinyltransferase] S-succinyldihydrolipoyllysine. 2-Oxoglutarate + Thiamin diphosphate <=> 3-Carboxy-1-hydroxypropyl-ThPP + CO2 (R00621, EC 1.2.4.2). Catalysed by 2-oxoglutarate dehydrogenase E1 component: sucA (CYG50_10310). Then: 3-Carboxy-1-hydroxypropyl-ThPP + Enzyme N6-(lipoyl)lysine <=> [Dihydrolipoyllysine-residue succinyltransferase] S-succinyldihydrolipoyllysine + Thiamin diphosphate (R03316, EC 1.2.4.2). Catalysed by 2-oxoglutarate dehydrogenase E1 component: sucA. Alternatively: 2-Oxoglutarate + Enzyme N6-(lipoyl)lysine <=> [Dihydrolipoyllysine-residue succinyltransferase] S-succinyldihydrolipoyllysine + CO2 (R01700, EC 1.2.4.2). Catalysed by 2-oxoglutarate dehydrogenase E1 component: sucA.
5. [Dihydrolipoyllysine-residue succinyltransferase] S-succinyldihydrolipoyllysine => Succinyl-CoA + Enzyme N6-(dihydrolipoyl)lysine. Succinyl-CoA + Enzyme N6-(dihydrolipoyl)lysine <=> CoA + [Dihydrolipoyllysine-residue succinyltransferase] S-succinyldihydrolipoyllysine (R02570, EC 2.3.1.61). Catalysed by 2-oxoglutarate dehydrogenase E2 component (dihydrolipoamide succinyltransferase): odhB (CYG50_10305).
6. Enzyme N6-(dihydrolipoyl)lysine <=> Enzyme N6-(lipoyl)lysine. Enzyme N6-(dihydrolipoyl)lysine + NAD+ <=> Enzyme N6-(lipoyl)lysine + NADH + H+ (R07618, EC 1.8.1.4). Catalysed by dihydrolipoyl dehydrogenase: lpdA (CYG50_22695).
7. Succinyl-CoA <=> Succinate. ATP + Succinate + CoA <=> ADP + Orthophosphate + Succinyl-CoA (R00405, EC 6.2.1.5). Catalysed by succinyl-CoA synthetase alpha subunit: sucD (CYG50_10295); succinyl-CoA synthetase beta subunit: sucC (CYG50_10300).
8. Succinate <=> Fumarate. Quinone + Succinate <=> Hydroquinone + Fumarate (R02164, EC 1.3.5.1). Catalysed by succinate dehydrogenase flavoprotein subunit: sdhA (CYG50_10320); succinate dehydrogenase iron-sulfur subunit: CYG50_10315; succinate dehydrogenase cytochrome b subunit: sdhC (CYG50_10330); succinate dehydrogenase membrane anchor subunit: sdhD (CYG50_10325); succinate dehydrogenase flavoprotein subunit: frdA (CYG50_19475); succinate dehydrogenase iron-sulfur subunit: CYG50_19470; succinate dehydrogenase subunit C: frdC (CYG50_19465); succinate dehydrogenase subunit D: frdD (CYG50_19460).
9. Fumarate <=> (S)-Malate. (S)-Malate <=> Fumarate + H2O (R01082, EC 4.2.1.2). Catalysed by fumarate hydratase, class I: CYG50_19205; fumarate hydratase, class II: fumC (CYG50_05060).
10. (S)-Malate <=> Oxaloacetate. (S)-Malate + NAD+ <=> Oxaloacetate + NADH + H+ (R00342, EC 1.1.1.37). Catalysed by malate dehydrogenase: mdh (CYG50_18105). Alternatively: (S)-Malate + Quinone <=> Oxaloacetate + Hydroquinone (R00361, EC 1.1.5.4). Catalysed by malate dehydrogenase (quinone): mqo (CYG50_18015).

## Reaction sequence 5
1. 5-Phospho-alpha-D-ribose 1-diphosphate + L-Glutamine <=> 5-Phosphoribosylamine. 5-Phosphoribosylamine + Diphosphate + L-Glutamate <=> L-Glutamine + 5-Phospho-alpha-D-ribose 1-diphosphate + H2O (R01072, EC 2.4.2.14). Catalysed by amidophosphoribosyltransferase: purF (CYG50_02605).
2. 5-Phosphoribosylamine <=> 5'-Phosphoribosylglycinamide. ATP + 5-Phosphoribosylamine + Glycine <=> ADP + Orthophosphate + 5'-Phosphoribosylglycinamide (R04144, EC 6.3.4.13). Catalysed by phosphoribosylamine---glycine ligase: purD (CYG50_14050).
3. 5'-Phosphoribosylglycinamide <=> 5'-Phosphoribosyl-N-formylglycinamide. 10-Formyltetrahydrofolate + 5'-Phosphoribosylglycinamide <=> Tetrahydrofolate + 5'-Phosphoribosyl-N-formylglycinamide (R04325, EC 2.1.2.2). Catalysed by phosphoribosylglycinamide formyltransferase 1: purN (CYG50_03895). Alternatively: Formate + ATP + 5'-Phosphoribosylglycinamide <=> ADP + Orthophosphate + 5'-Phosphoribosyl-N-formylglycinamide (R06974, EC 6.3.1.21). Catalysed by phosphoribosylglycinamide formyltransferase 2: purT (CYG50_21240).
4. 5'-Phosphoribosyl-N-formylglycinamide <=> 2-(Formamido)-N1-(5'-phosphoribosyl)acetamidine. ATP + 5'-Phosphoribosyl-N-formylglycinamide + L-Glutamine + H2O <=> ADP + Orthophosphate + 2-(Formamido)-N1-(5'-phosphoribosyl)acetamidine + L-Glutamate (R04463, EC 6.3.5.3). Catalysed by phosphoribosylformylglycinamidine synthase: purL (CYG50_01875).
5. 2-(Formamido)-N1-(5'-phosphoribosyl)acetamidine <=> Aminoimidazole ribotide. ATP + 2-(Formamido)-N1-(5'-phosphoribosyl)acetamidine <=> ADP + Orthophosphate + Aminoimidazole ribotide (R04208, EC 6.3.3.1). Catalysed by phosphoribosylformylglycinamidine cyclo-ligase: purM (CYG50_03900).
6. Aminoimidazole ribotide <=> 5-Carboxyamino-1-(5-phospho-D-ribosyl)imidazole. ATP + Aminoimidazole ribotide + HCO3- <=> ADP + Orthophosphate + 5-Carboxyamino-1-(5-phospho-D-ribosyl)imidazole (R07404, EC 6.3.4.18). Catalysed by 5-(carboxyamino)imidazole ribonucleotide synthase: purK (CYG50_21660).
7. 5-Carboxyamino-1-(5-phospho-D-ribosyl)imidazole <=> 1-(5-Phospho-D-ribosyl)-5-amino-4-imidazolecarboxylate (R07405, EC 5.4.99.18). Catalysed by 5-(carboxyamino)imidazole ribonucleotide mutase: purE (CYG50_21665).
8. 1-(5-Phospho-D-ribosyl)-5-amino-4-imidazolecarboxylate <=> 1-(5'-Phosphoribosyl)-5-amino-4-(N-succinocarboxamide)-imidazole. ATP + 1-(5-Phospho-D-ribosyl)-5-amino-4-imidazolecarboxylate + L-Aspartate <=> ADP + Orthophosphate + 1-(5'-Phosphoribosyl)-5-amino-4-(N-succinocarboxamide)-imidazole (R04591, EC 6.3.2.6). Catalysed by phosphoribosylaminoimidazole-succinocarboxamide synthase: purC (CYG50_03960).

The pathway described above: Metabolic pathways - Providencia huaxiensis
KEGG pathway prq01100
Class: Pathway map
